GECKO model of TFA model of The Consensus Genome-Scale Metabolic Model of Yeast (SchubertP/DeleteriousGenes): Biotin metabolism
Organism: Saccharomyces cerevisiae S288C
8 reactions and 4 genes.

- H+ + L-alanine + pimeloyl-CoA → 8-amino-7-oxononanoate + carbon dioxide + coenzyme A + flux forward coupling for R_r_0094 in the cytoplasm. 8-amino-7-oxononanoate synthase, no gene assigned. PMID 16269718.
- 8-amino-7-oxononanoate + S-adenosyl-L-methionine + 3.76272 Adenosylmethionine-8-amino-7-oxononanoate aminotransferase → 7,8-diaminononanoate + S-adenosyl-4-methylthio-2-oxobutanoate + flux forward coupling for R_AMAOTr in the cytoplasm. adenosylmethionine-8-amino-7-oxononanoate transaminase (EC 2.6.1.62), encoded by BIO3 [YNR058W].
- 7,8-diaminononanoate + S-adenosyl-4-methylthio-2-oxobutanoate + 3.76272 Adenosylmethionine-8-amino-7-oxononanoate aminotransferase → 8-amino-7-oxononanoate + S-adenosyl-L-methionine + flux reverse coupling for R_AMAOTr in the cytoplasm. adenosylmethionine-8-amino-7-oxononanoate transaminase (rev) (EC 2.6.1.62), encoded by BIO3 [YNR058W].
- 7,8-diaminononanoate + ATP + carbon dioxide + 4.48838 Dethiobiotin synthetase → ADP + dethiobiotin + 3 H+ + phosphate + flux forward coupling for R_DBTS in the cytoplasm. dethiobiotin synthase (EC 6.3.3.3), encoded by BIO4 [YNR057C].
- dethiobiotin + polysulphur + 1.40938 Biotin synthase, mitochondrial → biotin in the cytoplasm. biotin synthase (EC 2.8.1.6), encoded by BIO2 [YGR286C].
- ATP + biotin + H+ + 3.1217 Biotin--protein ligase → biotinyl-5'-AMP + diphosphate + flux forward coupling for R_BACCL in the cytoplasm. biotin-[acetyl-CoA-carboxylase] ligase (EC 6.3.4.-, 6.3.4.10, 6.3.4.11, 6.3.4.15, 6.3.4.9), encoded by BPL1 [YDL141W]. PMID 9688262.
- biotin + 1.40938 Biotin synthase, mitochondrial → dethiobiotin + polysulphur in the cytoplasm. biotin synthase (rev) (EC 2.8.1.6), encoded by BIO2 [YGR286C].
- ADP + dethiobiotin + 3 H+ + phosphate + 4.48838 Dethiobiotin synthetase → 7,8-diaminononanoate + ATP + carbon dioxide + flux reverse coupling for R_DBTS in the cytoplasm. dethiobiotin synthase (rev) (EC 6.3.3.3), encoded by BIO4 [YNR057C].